One subsystem of Rectum.out.p_ctg.gfa.seq.fa.len.circular.fa.179 (ParkinsonLab/ChickenGIT_modeling), a genome-scale metabolic model of an organism or community that the file does not name: 3 reactions and 2 genes.

reaction | equation | compartment | EC | gene rule | PMID
1-Deoxy-D-xylulose-5-phosphate pyruvate-lyase (carboxylating) | H+ + Pyruvate + Glyceraldehyde3-phosphate => CO2 + 1-deoxy-D-xylulose5-phosphate | cytosol | 2.2.1.7, 4.1.3.37 | Rectum_out_p_ctg_gfa_seq_fa_len_circular_1258702_1260534 | -
RXN-9787 | L-Cysteine + a [ThiI sulfur-carrier protein]-L-cysteine => L-Alanine + a ThiI persulfide | cytosol | 2.8.1.7 | Rectum_out_p_ctg_gfa_seq_fa_len_circular_1085090_1086136 | -
RXN-9788 | 2 Reducedferredoxin + a ThiI persulfide + Adenylated-ThiS-Proteins => AMP + 2 Oxidizedferredoxin + a [ThiI sulfur-carrier protein]-L-cysteine + C-terminal Gly-NH-CH(2)-C(O)SH residue | cytosol | 2.8.1.7 | Rectum_out_p_ctg_gfa_seq_fa_len_circular_1085090_1086136 | -

Genes: Rectum_out_p_ctg_gfa_seq_fa_len_circular_1258702_1260534, Rectum_out_p_ctg_gfa_seq_fa_len_circular_1085090_1086136

Subsystem: thiazole component of thiamine diphosphate biosynthesis I